TCA cycle in Micrococcus luteus NCTC 2665
Subsystem of EMBL GEMs Micrococcus luteus NCTC 2665, a genome-scale metabolic model of Micrococcus luteus NCTC 2665. It holds 3 reactions and 3 genes.
The model file names no subsystems; reactions are grouped by the subsystem or pathway that their identifiers have in BiGG, VMH, KEGG or MetaCyc, so a group may be only a fragment of its pathway.

1. Pyruvate carboxylase (PC), EC 6.4.1.1
   ATP + Bicarbonate + Pyruvate => ADP + H+ + Oxaloacetate + Phosphate  (cytosol)
   Genes: WP_010078478.1 or WP_010078549.1

2. Pyruvate dehydrogenase (dihydrolipoamide dehydrogenase) reversible (PDHcr), EC 1.8.1.4
   Nicotinamide adenine dinucleotide + Dihydrolipoamide => H+ + Nicotinamide adenine dinucleotide - reduced + Lipoamide  (cytosol)
   Genes: WP_010078529.1

3. Oxoglutarate dehydrogenase (lipoamide) (AKGDa), EC 1.2.4.2
   2-Oxoglutarate + H+ + Lipoamide <=> CO2 + S Succinyldihydrolipoamide  (cytosol)

Genes: WP_010078478.1, WP_010078549.1, WP_010078529.1